Thiamine metabolism - Halomonas sp. NyZ770
KEGG pathway hany00730
Organism: Halomonas sp. NyZ770 (Prokaryotes > Bacteria > other Gammaproteobacteria > Halomonas)
Projected from a reference pathway through KEGG orthologs, so not all of it need apply to this organism.
Only part of this genome's gene assignments is listed here.
Class: Metabolism > Metabolism of cofactors and vitamins

[Thiamine salvage pathway, HMP/HET => TMP (module M00899, complete in this genome)]
1) 5-(2-Hydroxyethyl)-4-methylthiazole => 4-Methyl-5-(2-phosphooxyethyl)thiazole. ATP + 5-(2-Hydroxyethyl)-4-methylthiazole <=> ADP + 4-Methyl-5-(2-phosphooxyethyl)thiazole (R04448, EC 2.7.1.50). Catalysed by hydroxyethylthiazole kinase: thiM (LG409_01125).
2) New starting compound: 4-Amino-5-hydroxymethyl-2-methylpyrimidine => 4-Amino-2-methyl-5-(phosphooxymethyl)pyrimidine. Reaction R03471.
3) 4-Amino-2-methyl-5-(phosphooxymethyl)pyrimidine => 4-Amino-5-hydroxymethyl-2-methylpyrimidine diphosphate. Reaction R04509.
4) 4-Amino-5-hydroxymethyl-2-methylpyrimidine diphosphate + 4-Methyl-5-(2-phosphooxyethyl)thiazole => Thiamin monophosphate. 4-Amino-5-hydroxymethyl-2-methylpyrimidine diphosphate + 4-Methyl-5-(2-phosphooxyethyl)thiazole <=> Diphosphate + Thiamin monophosphate (R03223, EC 2.5.1.3). Catalysed by thiamine-phosphate pyrophosphorylase: thiE (LG409_01120).

[Thiamine biosynthesis, archaea, AIR (+ NAD+) => TMP/TPP (module M00896, partly present)]
1) Glycine + NAD+ => ADP-5-ethyl-4-methylthiazole-2-carboxylate. Reaction R12026.
2) ADP-5-ethyl-4-methylthiazole-2-carboxylate => 2-(2-Carboxy-4-methylthiazol-5-yl)ethyl phosphate. Reaction R10711.
3) New starting compound: Aminoimidazole ribotide => 4-Amino-2-methyl-5-(phosphooxymethyl)pyrimidine. Aminoimidazole ribotide + S-Adenosyl-L-methionine <=> 4-Amino-2-methyl-5-(phosphooxymethyl)pyrimidine + 5'-Deoxyadenosine + L-Methionine + Formate + CO (R03472, EC 4.1.99.17). Catalysed by phosphomethylpyrimidine synthase: thiC (LG409_13550).
4) 4-Amino-2-methyl-5-(phosphooxymethyl)pyrimidine => 4-Amino-5-hydroxymethyl-2-methylpyrimidine diphosphate. Reaction R04509.
5) 4-Amino-5-hydroxymethyl-2-methylpyrimidine diphosphate + 2-(2-Carboxy-4-methylthiazol-5-yl)ethyl phosphate => Thiamin monophosphate. 4-Amino-5-hydroxymethyl-2-methylpyrimidine diphosphate + 2-(2-Carboxy-4-methylthiazol-5-yl)ethyl phosphate <=> Thiamin monophosphate + Diphosphate + CO2 (R10712, EC 2.5.1.3). Catalysed by thiamine-phosphate pyrophosphorylase: thiE.
6) Thiamin monophosphate => Thiamin diphosphate. ATP + Thiamin monophosphate <=> ADP + Thiamin diphosphate (R00617, EC 2.7.4.16). Catalysed by thiamine-monophosphate kinase: thiL (LG409_05885).

[Further reactions]
- Glycine => Iminoglycine. Glycine + Oxygen <=> Iminoglycine + Hydrogen peroxide (R07463, EC 1.4.3.19). Catalysed by glycine oxidase: thiO (LG409_02360).
- Thiamin monophosphate => Thiamine. Thiamin monophosphate + H2O <=> Thiamine + Orthophosphate (R02135, EC 3.1.3.100). Catalysed by ribosome biogenesis GTPase / thiamine phosphate phosphatase: rsgA (LG409_06755).
- Thiamin diphosphate => Thiamin monophosphate. Thiamin diphosphate + H2O <=> Thiamin monophosphate + Orthophosphate (R00615, EC 3.6.1.-). Catalysed by ribosome biogenesis GTPase / thiamine phosphate phosphatase: rsgA.
- Thiamin diphosphate => Thiamin triphosphate. Thiamin diphosphate + ADP <=> Thiamin triphosphate + AMP (R11319, EC 2.7.4.3). Catalysed by adenylate kinase: adk (LG409_03310).
- D-Glyceraldehyde 3-phosphate + Pyruvate => 1-Deoxy-D-xylulose 5-phosphate. Pyruvate + D-Glyceraldehyde 3-phosphate <=> 1-Deoxy-D-xylulose 5-phosphate + CO2 (R05636, EC 2.2.1.7). Catalysed by 1-deoxy-D-xylulose-5-phosphate synthase: dxs (LG409_17570).

[Modules complete in this genome]
- Thiamine salvage pathway, HMP/HET => TMP (M00899)
